One subsystem of AGORA2 Streptococcus agalactiae GB00933, a genome-scale metabolic model of Streptococcus agalactiae GB00933, version 2.01: 18 reactions and 26 genes.

- N,N-diacetylchitobiose + Water <=> 2 N-acetyl-D-glucosamine in the cytosol. Hexosaminidase (EC 3.2.1.52), encoded by SAG0364_RS110680 or SAG0364_RS117385.
- N-acetyl-D-glucosamine + ATP => N-acetyl-D-glucosamine 6-phosphate(2-) + ADP + proton in the cytosol. N-Acetylglucosamine Kinase (EC 2.7.1.59), no gene assigned.
- N-acetyl-D-glucosamine 6-phosphate(2-) <=> N-Acetyl-D-glucosamine 1-phosphate in the cytosol. Phosphoacetylglucosamine Mutase (EC 5.4.2.3), encoded by SAG0364_RS112250 or QOR44_RS05900.
- N-Acetyl-D-glucosamine 1-phosphate + proton + UTP => Diphosphate + UDP-N-acetyl-alpha-D-glucosamine(2-) in the cytosol. UDP-N-Acetylglucosamine Diphosphorylase (EC 2.7.7.23), encoded by 1154955.3.373_5_4.peg.
- UDP-N-acetyl-alpha-D-glucosamine(2-) <=> UDP-N-acetyl-D-mannosamine in the cytosol. UDP-N-acetylglucosamine 2-epimerase (EC 5.1.3.14), encoded by WP_000717629.1 or SAG0364_RS117085.
- UDP-N-acetyl-D-mannosamine + Undecaprenyl diphospho N-acetyl-glucosamine <=> N-Acetyl-beta-D-mannosaminyl-1,4-N-acetyl-D- glucosaminyldiphosphoundecaprenol + proton + UDP in the cytosol. beta-1,4-N-acetylmannosaminyltransferase (EC 2.4.1.187), no gene assigned.
- Water + UDP-N-acetyl-alpha-D-glucosamine(2-) <=> N-acetyl-D-mannosamine + proton + UDP in the cytosol. UDP-N-acetyl-D-glucosamine 2-epimerase (Hydrolysis) (EC 3.2.1.183, 5.1.3.14, 5.1.3.7), encoded by SAG0364_RS117085 or WP_000717629.1.
- N-acetyl-D-mannosamine + Water + Phosphoenolpyruvate => N-acetylneuraminate + hydrogenphosphate in the cytosol. N-acetylneuraminate synthase (EC 2.5.1.56, 4.1.3.19), encoded by SAG0364_RS117090 or WP_000262515.1.
- N-acetylneuraminate => N-acetyl-D-mannosamine + Pyruvate in the cytosol. N-Acetylneuraminate lyase (EC 4.1.3.3), encoded by (WP_000654093.1 or SAG0364_RS115020) or (SAG0364_RS115020 or WP_000654093.1).
- N-acetyl-D-mannosamine + ATP => N-acetyl-D-mannosamine 6-phosphate(2-) + ADP + proton in the cytosol. N-Acetyl-D-Mannosamine Kinase (EC 2.7.1.60), encoded by SAG0364_RS115025.
- N-acetyl-D-mannosamine 6-phosphate(2-) <=> N-acetyl-D-glucosamine 6-phosphate(2-) in the cytosol. N-acetylmannosamine 6-phosphate epimerase (EC 5.1.3.9), encoded by SAG0364_RS114990 or WP_001120326.1.
- N-acetyl-D-glucosamine 6-phosphate(2-) + Water => Acetate + D-Glucosamine 6-phosphate in the cytosol. N-Acetylglucosamine-6-Phosphate Deacetylase (EC 3.5.1.25), encoded by SAG0364_RS115335 or nagA.
- D-Glucosamine 6-phosphate + Water => D-Fructose 6-phosphate + Ammonium in the cytosol. Glucosamine-6-Phosphate Deaminase (EC 3.5.99.6), encoded by SAG0364_RS113940 or WP_001263964.1.
- D-Fructose 6-phosphate + L-glutamine => D-Glucosamine 6-phosphate + L-glutamate in the cytosol. Glutamine-Fructose-6-Phosphate Transaminase (EC 2.6.1.16), encoded by 1154955.3.854.peg.
- N-acetylneuraminate + CTP => CMP-N-acetyl-beta-neuraminate(2-) + Diphosphate in the cytosol. CMP Sialic Acid Synthase (EC 2.7.7.43), encoded by SAG0364_RS117075.
- UDP-N-acetyl-alpha-D-glucosamine(2-) <=> UDP-N-acetyl-D-galactosamine(2-) in the cytosol. UDP-N-Acetylglucosamine 4-Epimerase (EC 5.1.3.7), encoded by SAG0364_RS112930 or SAG0364_RS111830.
- Phosphoenolpyruvate + UDP-N-acetyl-alpha-D-glucosamine(2-) <=> hydrogenphosphate + UDP-N-acetyl-3-O-(1-carboxyvinyl)-D-glucosamine in the cytosol. UDP-N-acetylglucosamine 1-carboxyvinyltransferase (EC 2.5.1.7), encoded by WP_000357880.1 or SAG0364_RS113630 or WP_001226243.1 or SAG0364_RS113740.
- UDP-glucosamine <=> UDP-galactosamine in the cytosol. UDPglucosamine 4-epimerase, encoded by SAG0364_RS112930 or SAG0364_RS111830.

Subsystem: Aminosugar metabolism